Butanoate metabolism in an organism or community that the file does not name
Subsystem of NT5002 (franciscozorrilla/melanie_screen_GEMs), a genome-scale metabolic model of an organism or community that the file does not name. It holds 3 reactions and 3 genes.
The model file names no subsystems; reactions are grouped by the subsystem or pathway that their identifiers have in BiGG, VMH, KEGG or MetaCyc, so a group may be only a fragment of its pathway.

- ATP + Butyrate (n-C4:0) → ADP + Butanoyl phosphate in the cytosol. Butyrate kinase (EC 2.7.2.7), encoded by NZ_CP072255_1_3218.
- Butanoyl-CoA + Phosphate ⇌ CoA + Butanoyl phosphate in the cytosol. Phosphate butyryltransferase (EC 2.3.1.19), encoded by NZ_CP072255_1_3219.
- CO2 + H2O ⇌ H+ + Bicarbonate in the cytosol. HCO3 equilibration reaction (EC 4.2.1.1), encoded by NZ_CP072255_1_4039 (can also be spontaneous).

Genes: NZ_CP072255_1_3218, NZ_CP072255_1_4039, NZ_CP072255_1_3219